Integrated stress response (ISR) signaling pathway - Burkholderia cenocepacia J2315
KEGG pathway bcj04156
Organism: Burkholderia cenocepacia J2315 (Prokaryotes > Bacteria > Betaproteobacteria > Burkholderia)
Projected from a reference pathway through KEGG orthologs, so not all of it need apply to this organism.
Class: Cellular Processes > Cell growth and death

Genes:
htpG (BCAL2442): chaperone protein HtpG [K04079]
BCALr0949 (tRNA-Met-1): tRNA-Met [K14230]
BCALr1614 (tRNA-Met-2): tRNA-Met [K14230]
BCALr2219 (tRNA-Met-3): tRNA-Met [K14230]
BCALr2462 (tRNA-Met-4): tRNA-Met [K14230]
BCAMr0918 (tRNA-Met-5): tRNA-Met [K14230]
dnaK (BCAL3270): putative DnaK chaperone protein [K04043]
groEL1 (BCAL3146): 60 kDa chaperonin 1 [K04077; EC 5.6.1.7]
groL2 (BCAM0548): 60 kDa chaperonin 2 [K04077; EC 5.6.1.7]
groL3 (BCAS0637): 60 kDa chaperonin 3 [K04077; EC 5.6.1.7]
BCAL0908: ChaC-like protein [K07232; EC 4.3.2.7]
